# De Novo Triacylglycerol Biosynthesis TG(i-21:0/13:0/i-14:0) (SMP0103994, PW105034)

Organism: Mus musculus
Category: Metabolic

## Description
A triglyceride (TG, triacylglycerol, TAG, or triacylglyceride) is an ester derived from glycerol and three fatty acids. Triglycerides are the main constituents of body fat in humans and other animals, as well as vegetable fat. They are also present in the blood to enable the bidirectional transference of adipose fat and blood glucose from the liver, and are a major component of human skin oils (Wikipedia). De novo biosynthesis of triglycerides is also known as the phosphatidic acid pathway, and it is mainly associated with the liver and adipose tissue. All membrane-localized enzymes are coloured dark green in the image. First, dihydroxyacetone phosphate (or glycerone phosphate) from glycolysis is used by the cytosolic enzyme glycerol-3-phosphate dehydrogenase [NAD(+)] to synthesize sn-glycerol 3-phosphate. Second, the mitochondrial outer membrane enzyme glycerol-3-phosphate acyltransferase esterifies an acyl-group to the sn-1 position of sn-glycerol 3-phosphate to form 1-acyl-sn-glycerol 3-phosphate (lysophosphatidic acid or LPA). The next three steps are localized to the endoplasmic reticulum membrane. The enzyme 1-acyl-sn-glycerol-3-phosphate acyltransferase converts LPA into phosphatidic acid (1,2-diacyl-sn-glycerol 3-phosphate) by esterifying an acyl-group to the sn-2 position of the glycerol backbone. Next, magnesium-dependent phosphatidate phosphatase catalyzes the conversion of phosphatidic acid into diacylglycerol. Last, the enzyme diacylglycerol O-acyltransferase synthesizes triacylglycerol from diacylglycerol and a fatty acyl-CoA.

## Steps
1. NADH + Dihydroxyacetone phosphate + Hydrogen Ion => NAD + Glycerol 3-phosphate; catalysed by Glycerol-3-phosphate dehydrogenase [NAD(+)], cytoplasmic (Gpd1)
2. Isoheneicosanoyl-CoA + Glycerol 3-phosphate => Coenzyme A + LPA(i-21:0/0:0); catalysed by Glycerol-3-phosphate acyltransferase 1, mitochondrial (Gpam)
3. Transport: LPA(i-21:0/0:0) [Mitochondrial Outer Membrane] => LPA(i-21:0/0:0) [Endoplasmic Reticulum Membrane]
4. LPA(i-21:0/0:0) + Tridecanoyl-CoA => Coenzyme A + PA(i-21:0/13:0); catalysed by 1-acyl-sn-glycerol-3-phosphate acyltransferase beta (Agpat2)
5. Water + PA(i-21:0/13:0) => DG(i-21:0/13:0/0:0) + Phosphate; catalysed by Phosphatidate phosphatase LPIN1 (Lpin1)
6. DG(i-21:0/13:0/0:0) + Isotetradecanoyl-CoA => Coenzyme A + TG(i-21:0/13:0/i-14:0); catalysed by Diacylglycerol O-acyltransferase 1 (Dgat1)

## Linked pathways
Glycolysis via Dihydroxyacetone phosphate

## Proteins
Diacylglycerol O-acyltransferase 1 (Dgat1, Q9Z2A7); Glycerol-3-phosphate acyltransferase 1, mitochondrial (Gpam, Q61586); Phosphatidate phosphatase LPIN1 (Lpin1, Q91ZP3); 1-acyl-sn-glycerol-3-phosphate acyltransferase beta (Agpat2, Q8K3K7); Glycerol-3-phosphate dehydrogenase [NAD(+)], cytoplasmic (Gpd1, P13707)

## Metabolites
Coenzyme A; DG(i-21:0/13:0/0:0); Dihydroxyacetone phosphate; Glycerol 3-phosphate; Hydrogen Ion; Isoheneicosanoyl-CoA; Isotetradecanoyl-CoA; LPA(i-21:0/0:0); NAD; NADH; PA(i-21:0/13:0); Phosphate; TG(i-21:0/13:0/i-14:0); Tridecanoyl-CoA; Water